Bacterial secretion system - Salmonella enterica subsp. enterica serovar Paratyphi A ATCC9150
KEGG pathway spt03070
Organism: Salmonella enterica subsp. enterica serovar Paratyphi A ATCC9150 (Prokaryotes > Bacteria > Enterobacteria > Salmonella)
Projected from a reference pathway through KEGG orthologs, so not all of it need apply to this organism.
Class: Environmental Information Processing > Membrane transport

[Genes]
* tolC (SPA3055): outer membrane protein TolC precursor [K12340]
* ssaG (SPA1447): putative pathogenicity island protein [K03221]
* prgI (SPA2731): pathogenicity 1 island effector protein [K03221]
* spiA (SPA1459): putative outer membrane secretory protein [K03219]
* ssaJ (SPA1444): putative pathogenicity island lipoprotein [K03222]
* yscR (SPA1434): putative type III secretion protein [K03226]
* ssaS (SPA1433): putative type III secretion protein [K03227]
* ssaT (SPA1432): putative type III secretion protein [K03228]
* ssaU (SPA1431): putative type III secretion protein [K03229]
* ssaV (SPA1439): Secretion system apparatus: homology with the LcrD family of proteins [K03230]
* invA (SPA2754): possible secretory protein (associated with virulence) [K03230]
* ssaN (SPA1438): putative type III secretion ATP synthase [K03224; EC 7.4.2.8]
* ssaQ (SPA1435): putative type III secretion protein [K03225]
* spaO (SPA2749): surface presentation of antigens protein (associated with type III secretion and virulence) [K03225]
* secD (SPA2316): protein-export membrane protein SecD [K03072]
* secF (SPA2315): protein-export membrane protein SecF [K03074]
* secE (SPA3985): preprotein translocase SecE subunit [K03073]
* secG (SPA3160): protein-export membrane protein [K03075]
* prlA (SPA3286): preprotein translocase subunit [K03076]
* yajC (SPA2317): putative membrane protein [K03210]
* yidC (SPA3686): putative membrane protein [K03217]
* secA (SPA0138): preprotein translocase SecA subunit [K03070; EC 7.4.2.8]
* yacA (SPA0137): conserved hypothetical protein [K13301]
* ftsY (SPA3422): cell division protein [K03110]
* secB (SPA3553): protein-export protein SecB [K03071]
* ffh (SPA2536): signal recognition particle protein [K03106; EC 3.6.5.4]
* tatA (SPA3814): sec-independent protein translocase protein [K03116]
* tatB (SPA3815): sec-independent protein translocase protein [K03117]
* tatC (SPA3816): sec-independent protein translocase protein [K03118]
* tatE (SPA2102): sec-independent protein translocase protein TatE [K03425]
* SPA2471: hypothetical protein [K11904]
* SPA2485: conserved hypothetical protein [K11903]
* SPA2489: conserved hypothetical protein [K11903]
* SPA2999: conserved hypothetical protein [K11903]
* SPA2484: probable lipoprotein [K11906]
* SPA2479: putative inner membrane protein [K11891]
* SPA2482: putative membrane protein [K11892]
* SPA2496: ClpB-like protein [K11907]
